Cardiolipin Biosynthesis CL(18:0/18:1(11Z)/18:0/18:2(9Z,12Z)) (SMP0093575, PW094596)

Organism: Rattus norvegicus
Category: Metabolite Pathway / Metabolic

Description:
Cardiolipin (CL) is an important component of the inner mitochondrial membrane where it constitutes about 20% of the total lipid composition. It is essential for the optimal function of numerous enzymes that are involved in mitochondrial energy metabolism (Wikipedia). Cardiolipin biosynthesis occurs mainly in the mitochondria, but there also exists an alternative synthesis route for CDP-diacylglycerol that takes place in the endoplasmic reticulum. This second route may supplement this pathway. All membrane-localized enzymes are coloured dark green in the image. First, dihydroxyacetone phosphate (or glycerone phosphate) from glycolysis is used by the cytosolic enzyme glycerol-3-phosphate dehydrogenase [NAD(+)] to synthesize sn-glycerol 3-phosphate. Second, the mitochondrial outer membrane enzyme glycerol-3-phosphate acyltransferase esterifies an acyl-group to the sn-1 position of sn-glycerol 3-phosphate to form 1-acyl-sn-glycerol 3-phosphate (lysophosphatidic acid or LPA). Third, the enzyme 1-acyl-sn-glycerol-3-phosphate acyltransferase converts LPA into phosphatidic acid (PA or 1,2-diacyl-sn-glycerol 3-phosphate) by esterifying an acyl-group to the sn-2 position of the glycerol backbone. PA is then transferred to the inner mitochondrial membrane to continue cardiolipin synthesis. Fourth, magnesium-dependent phosphatidate cytidylyltransferase catalyzes the conversion of PA into CDP-diacylglycerol. Fifth, CDP-diacylglycerol--glycerol-3-phosphate 3-phosphatidyltransferase synthesizes phosphatidylglycerophosphate (PGP). Sixth, phosphatidylglycerophosphatase and protein-tyrosine phosphatase dephosphorylates PGP to form phosphatidylglycerol (PG). Last, cardiolipin synthase catalyzes the synthesis of cardiolipin by transferring a phosphatidyl group from a second CDP-diacylglycerol to PG. It requires a divalent metal cation cofactor.

Proteins:
Phosphatidate cytidylyltransferase (Cds2, G3V8W2); Phosphatidylglycerophosphatase and protein-tyrosine phosphatase 1 (Ptpmt1, G3V7B6); CDP-diacylglycerol--glycerol-3-phosphate 3-phosphatidyltransferase (Pgs1, D4A5W8); Cardiolipin synthase (CMP-forming) (Crls1, Q5U2V5); Glycerol-3-phosphate dehydrogenase [NAD(+)] (Gpd1l, D3ZAP9); Glycerol-3-phosphate acyltransferase 2, mitochondrial (Gpat2, D3ZI76); 1-acylglycerol-3-phosphate O-acyltransferase 1

Metabolites:
CDP-DG(18:0/18:1(11Z)); CDP-DG(18:0/18:2(9Z,12Z)); CL(18:0/18:1(11Z)/18:0/18:2(9Z,12Z)); Coenzyme A; Cytidine monophosphate; Cytidine triphosphate; Dihydroxyacetone phosphate; Glycerol 3-phosphate; Hydrogen Ion; LPA(18:0/0:0); NAD; NADH; PA(18:0/18:1(11Z)); PG(18:0/18:1(11Z)); PGP(18:0/18:1(11Z)); Phosphate; Pyrophosphate; Stearoyl-CoA; Water; cis-Vaccenoyl-CoA

Reactions:
1. NADH + Dihydroxyacetone phosphate + Hydrogen Ion => NAD + Glycerol 3-phosphate; enzyme: Glycerol-3-phosphate dehydrogenase [NAD(+)], cytoplasmic (Gpd1l)
2. Stearoyl-CoA + Glycerol 3-phosphate => Coenzyme A + LPA(18:0/0:0); enzyme: Glycerol-3-phosphate acyltransferase 2, mitochondrial (Gpat2)
3. LPA(18:0/0:0) + cis-Vaccenoyl-CoA => Coenzyme A + PA(18:0/18:1(11Z)); enzyme: 1-acylglycerol-3-phosphate O-acyltransferase 1
4. Transport: PA(18:0/18:1(11Z)) [Mitochondrial Outer Membrane] => PA(18:0/18:1(11Z)) [Mitochondrial Inner Membrane]
5. Cytidine triphosphate + PA(18:0/18:1(11Z)) => CDP-DG(18:0/18:1(11Z)) + Pyrophosphate; enzyme: Phosphatidate cytidylyltransferase (Cds2); EC 2.7.7.41
6. CDP-DG(18:0/18:1(11Z)) + Glycerol 3-phosphate => Cytidine monophosphate + PGP(18:0/18:1(11Z)); enzyme: CDP-diacylglycerol--glycerol-3-phosphate 3-phosphatidyltransferase (Pgs1); EC 2.7.8.5
7. Water + PGP(18:0/18:1(11Z)) => PG(18:0/18:1(11Z)) + Phosphate; enzyme: Phosphatidylglycerophosphatase and protein-tyrosine phosphatase 1 (Ptpmt1)
8. PG(18:0/18:1(11Z)) + CDP-DG(18:0/18:2(9Z,12Z)) => Cytidine monophosphate + CL(18:0/18:1(11Z)/18:0/18:2(9Z,12Z)); enzyme: Cardiolipin synthase (CMP-forming) (Crls1)

Linked pathways:
Glycolysis via Dihydroxyacetone phosphate

References:
PMID 15057822, PMID 22673903, PMID 15489334, PMID 15632090